One subsystem of CR_GAPFILLED (AmDeep/Metabolic-Modelling-Project), a genome-scale metabolic model of an organism or community that the file does not name: 14 reactions and 1 gene.
The model file names no subsystems; reactions are grouped by the subsystem or pathway that their identifiers have in BiGG, VMH, KEGG or MetaCyc, so a group may be only a fragment of its pathway.

1. Pyridoxine:NADP+ 4-oxidoreductase, EC 1.1.1.65
   NADP + Pyridoxol <-> NADPH + H+ + Pyridoxal  (cytosol)

2. pyridoxal-5'-phosphate phosphohydrolase, EC 3.1.3.74
   H2O + Pyridoxal phosphate <-> Phosphate + Pyridoxal  (cytosol)

3. ATP:pyridoxal 5'-phosphotransferase, EC 2.7.1.35
   ATP + Pyridoxal -> ADP + Pyridoxal phosphate + H+  (cytosol)
   Genes: CHLREDRAFT_205603

4. Pyridoxamine:pyruvate aminotransferase, EC 2.6.1.30
   Pyruvate + PM <-> L-Alanine + Pyridoxal  (cytosol)

5. Pyridoxine:NADP+ 4-oxidoreductase, EC 1.1.1.65
   NADP + Pyridoxol <-> NADPH + H+ + Pyridoxal  (d0)

6. ATP:pyridoxal 5'-phosphotransferase, EC 2.7.1.35
   ATP + Pyridoxal -> ADP + Pyridoxal phosphate + H+  (d0)
   Genes: CHLREDRAFT_205603

7. ATP:pyridoxine 5'-phosphotransferase, EC 2.7.1.-, 2.7.1.35
   ATP + Pyridoxol -> ADP + H+ + Pyridoxine phosphate  (cytosol)
   Genes: CHLREDRAFT_205603

8. Pyridoxine 5-phosphate:oxygen oxidoreductase (deaminating), EC 1.4.3.5
   O2 + Pyridoxine phosphate -> Pyridoxal phosphate + H2O2  (cytosol)

9. ATP:pyridoxine 5'-phosphotransferase_d0, EC 2.7.1.-, 2.7.1.35
   ATP + Pyridoxol -> ADP + H+ + Pyridoxine phosphate  (d0)
   Genes: CHLREDRAFT_205603

10. Pyridoxine 5-phosphate:oxygen oxidoreductase (deaminating), EC 1.4.3.5
   O2 + Pyridoxine phosphate -> Pyridoxal phosphate + H2O2  (d0)

11. ATP:pyridoxal 5'-phosphotransferase, EC 2.7.1.35
   ATP + PM -> ADP + H+ + Pyridoxamine phosphate  (cytosol)
   Genes: CHLREDRAFT_205603

12. Pyridoxamine-5'-phosphate:oxygen oxidoreductase (deaminating), EC 1.4.3.5
   H2O + O2 + Pyridoxamine phosphate -> NH3 + Pyridoxal phosphate + H2O2  (cytosol)

13. ATP:pyridoxal 5'-phosphotransferase, EC 2.7.1.35
   ATP + PM -> ADP + H+ + Pyridoxamine phosphate  (d0)
   Genes: CHLREDRAFT_205603

14. Pyridoxamine-5'-phosphate:oxygen oxidoreductase (deaminating), EC 1.4.3.5
   H2O + O2 + Pyridoxamine phosphate -> NH3 + Pyridoxal phosphate + H2O2  (d0)

Subsystem: Vitamin B6 metabolism